Organism: Mus musculus
Category: Metabolic
Propagated by homology from PW034358

Summary
A triglyceride (TG, triacylglycerol, TAG, or triacylglyceride) is an ester derived from glycerol and three fatty acids. Triglycerides are the main constituents of body fat in humans and other animals, as well as vegetable fat. They are also present in the blood to enable the bidirectional transference of adipose fat and blood glucose from the liver, and are a major component of human skin oils. (Wikipedia) De novo biosynthesis of triglycerides is also known as the phosphatidic acid pathway, and it is mainly associated with the liver and adipose tissue. All membrane-localized enzymes are coloured dark green in the image. First, dihydroxyacetone phosphate (or glycerone phosphate) from glycolysis is used by the cytosolic enzyme glycerol-3-phosphate dehydrogenase [NAD(+)] to synthesize sn-glycerol 3-phosphate. Second, the mitochondrial outer membrane enzyme glycerol-3-phosphate acyltransferase esterifies an acyl-group to the sn-1 position of sn-glycerol 3-phosphate to form 1-acyl-sn-glycerol 3-phosphate (lysophosphatidic acid or LPA). The next three steps are localized to the endoplasmic reticulum membrane. The enzyme 1-acyl-sn-glycerol-3-phosphate acyltransferase converts LPA into phosphatidic acid (1,2-diacyl-sn-glycerol 3-phosphate) by esterifying an acyl-group to the sn-2 position of the glycerol backbone. Next, magnesium-dependent phosphatidate phosphatase catalyzes the conversion of phosphatidic acid into diacylglycerol. Last, the enzyme diacylglycerol O-acyltransferase synthesizes triacylglycerol from diacylglycerol and a fatty acyl-CoA.

Proteins
Glycerol-3-phosphate dehydrogenase [NAD(+)], cytoplasmic (Gpd1, P13707); Glycerol-3-phosphate dehydrogenase [NAD(+)], cytoplasmic (Gpd1, Q5DTS5); Glycerol-3-phosphate acyltransferase; 1-acyl-sn-glycerol-3-phosphate acyltransferase

Genes in the diagram
Gpam, Agpat1, Lpin1, Dgat1

Metabolites
Anteisoheneicosanoyl-CoA; Coenzyme A; DG(19:0/a-21:0/0:0); Dihydroxyacetone phosphate; Glycerol 3-phosphate; Heneicosanoyl-CoA; Hydrogen Ion; LysoPA(19:0/0:0); NAD; NADH; Nonadecanoyl-CoA; PA(19:0/a-21:0); Phosphate; TG(19:0/a-21:0/21:0); Water

Reactions among these elements
1. Dihydroxyacetone phosphate + NADH => Glycerol 3-phosphate + NAD; catalyst: Glycerol-3-phosphate dehydrogenase [NAD(+)], cytoplasmic (Gpd1)
2. Nonadecanoyl-CoA + Glycerol 3-phosphate => Coenzyme A + LysoPA(19:0/0:0); catalyst: Glycerol-3-phosphate acyltransferase (Gpam), glycerol-3-phosphate acyltransferase
3. LysoPA(19:0/0:0) + Anteisoheneicosanoyl-CoA => Coenzyme A + PA(19:0/a-21:0); catalyst: 1-Acyl-sn-glycerol-3-phosphate acyltransferase (Agpat2)
4. PA(19:0/a-21:0) + Water => DG(19:0/a-21:0/0:0) + Phosphate; catalyst: Phosphatidate phosphatase (Lpin1)
5. DG(19:0/a-21:0/0:0) + Heneicosanoyl-CoA => TG(19:0/a-21:0/21:0) + Coenzyme A; catalyst: Diacylglycerol O-acyltransferase

Pathway: De Novo Triacylglycerol Biosynthesis TG(19:0/a-21:0/21:0) (PW142126)